Metabolic pathways - Pseudomonas zeae (part 1 of 9)
KEGG pathway pze01100
Organism: Pseudomonas zeae (Prokaryotes > Bacteria > other Gammaproteobacteria > Pseudomonas)
Derived from the reference map by orthology, which does not show that the pathway is active here.
Class: Pathway map

Fatty acid biosynthesis, elongation (module M00083, complete in this genome):
Step 1: Acetyl-[acyl-carrier protein] + Malonyl-[acyl-carrier protein] <=> Acetoacetyl-[acp]. Acetyl-[acyl-carrier protein] + Malonyl-[acyl-carrier protein] <=> Acetoacetyl-[acp] + CO2 + Acyl-carrier protein (R04355, EC 2.3.1.179, 2.3.1.41). Catalysed by 3-oxoacyl-[acyl-carrier-protein] synthase I: HU754_003230, fabB (HU754_022260); 3-oxoacyl-[acyl-carrier-protein] synthase II: HU754_003215, HU754_004970, fabF (HU754_021425), fabF (HU754_021940).
Step 2: Acetoacetyl-[acp] <=> (3R)-3-Hydroxybutanoyl-[acyl-carrier protein]. (3R)-3-Hydroxybutanoyl-[acyl-carrier protein] + NADP+ <=> Acetoacetyl-[acp] + NADPH + H+ (R04533, EC 1.1.1.100). Catalysed by 3-oxoacyl-[acyl-carrier protein] reductase: fabG (HU754_003220), HU754_004715, HU754_004985, HU754_010350, HU754_014690, fabG (HU754_021950), HU754_023765.
Step 3: (3R)-3-Hydroxybutanoyl-[acyl-carrier protein] <=> But-2-enoyl-[acyl-carrier protein]. (3R)-3-Hydroxybutanoyl-[acyl-carrier protein] <=> But-2-enoyl-[acyl-carrier protein] + H2O (R04428, EC 4.2.1.59). Catalysed by 3-hydroxyacyl-[acyl-carrier protein] dehydratase / trans-2-decenoyl-[acyl-carrier protein] isomerase: fabA (HU754_022255); 3-hydroxyacyl-[acyl-carrier-protein] dehydratase: fabZ (HU754_007085).
Step 4: But-2-enoyl-[acyl-carrier protein] <=> Butyryl-[acp]. Butyryl-[acp] + NAD+ <=> But-2-enoyl-[acyl-carrier protein] + NADH + H+ (R04429, EC 1.3.1.9). Catalysed by enoyl-[acyl-carrier protein] reductase I: HU754_012625. Alternatively: Butyryl-[acp] + NADP+ <=> But-2-enoyl-[acyl-carrier protein] + NADPH + H+ (R04430, EC 1.3.1.10). Catalysed by enoyl-[acyl-carrier protein] reductase I: HU754_012625.
Step 5: Butyryl-[acp] + Malonyl-[acyl-carrier protein] <=> 3-Oxohexanoyl-[acp]. Butyryl-[acp] + Malonyl-[acyl-carrier protein] <=> 3-Oxohexanoyl-[acp] + CO2 + Acyl-carrier protein (R04952, EC 2.3.1.179, 2.3.1.41). Catalysed by 3-oxoacyl-[acyl-carrier-protein] synthase I: HU754_003230, fabB; 3-oxoacyl-[acyl-carrier-protein] synthase II: HU754_003215, HU754_004970, fabF.
Step 6: 3-Oxohexanoyl-[acp] <=> (3R)-3-Hydroxyhexanoyl-[acyl-carrier protein]. (3R)-3-Hydroxyhexanoyl-[acyl-carrier protein] + NADP+ <=> 3-Oxohexanoyl-[acp] + NADPH + H+ (R04953, EC 1.1.1.100). Catalysed by 3-oxoacyl-[acyl-carrier protein] reductase: fabG, HU754_004715, HU754_004985, HU754_010350, HU754_014690, HU754_023765.
Step 7: (3R)-3-Hydroxyhexanoyl-[acyl-carrier protein] <=> trans-Hex-2-enoyl-[acp]. (3R)-3-Hydroxyhexanoyl-[acyl-carrier protein] <=> trans-Hex-2-enoyl-[acp] + H2O (R04954, EC 4.2.1.59). Catalysed by 3-hydroxyacyl-[acyl-carrier protein] dehydratase / trans-2-decenoyl-[acyl-carrier protein] isomerase: fabA; 3-hydroxyacyl-[acyl-carrier-protein] dehydratase: fabZ.
Step 8: trans-Hex-2-enoyl-[acp] <=> Hexanoyl-[acp]. Hexanoyl-[acp] + NAD+ <=> trans-Hex-2-enoyl-[acp] + NADH + H+ (R04955, EC 1.3.1.9). Catalysed by enoyl-[acyl-carrier protein] reductase I: HU754_012625. Alternatively: Hexanoyl-[acp] + NADP+ <=> trans-Hex-2-enoyl-[acp] + NADPH + H+ (R04956, EC 1.3.1.10). Catalysed by enoyl-[acyl-carrier protein] reductase I: HU754_012625.
Step 9: Hexanoyl-[acp] + Malonyl-[acyl-carrier protein] <=> 3-Oxooctanoyl-[acp]. Hexanoyl-[acp] + Malonyl-[acyl-carrier protein] <=> 3-Oxooctanoyl-[acp] + CO2 + Acyl-carrier protein (R04957, EC 2.3.1.179, 2.3.1.41). Catalysed by 3-oxoacyl-[acyl-carrier-protein] synthase I: HU754_003230, fabB; 3-oxoacyl-[acyl-carrier-protein] synthase II: HU754_003215, HU754_004970, fabF.
Step 10: 3-Oxooctanoyl-[acp] <=> (3R)-3-Hydroxyoctanoyl-[acyl-carrier protein]. (3R)-3-Hydroxyoctanoyl-[acyl-carrier protein] + NADP+ <=> 3-Oxooctanoyl-[acp] + NADPH + H+ (R04536, EC 1.1.1.100). Catalysed by 3-oxoacyl-[acyl-carrier protein] reductase: fabG, HU754_004715, HU754_004985, HU754_010350, HU754_014690, HU754_023765.
Step 11: (3R)-3-Hydroxyoctanoyl-[acyl-carrier protein] <=> trans-Oct-2-enoyl-[acp]. (3R)-3-Hydroxyoctanoyl-[acyl-carrier protein] <=> trans-Oct-2-enoyl-[acp] + H2O (R04537, EC 4.2.1.59). Catalysed by 3-hydroxyacyl-[acyl-carrier protein] dehydratase / trans-2-decenoyl-[acyl-carrier protein] isomerase: fabA; 3-hydroxyacyl-[acyl-carrier-protein] dehydratase: fabZ.
Step 12: trans-Oct-2-enoyl-[acp] <=> Octanoyl-[acp]. Octanoyl-[acp] + NAD+ <=> trans-Oct-2-enoyl-[acp] + NADH + H+ (R04958, EC 1.3.1.9). Catalysed by enoyl-[acyl-carrier protein] reductase I: HU754_012625. Alternatively: Octanoyl-[acp] + NADP+ <=> trans-Oct-2-enoyl-[acp] + NADPH + H+ (R04959, EC 1.3.1.10). Catalysed by enoyl-[acyl-carrier protein] reductase I: HU754_012625.
Step 13: Octanoyl-[acp] + Malonyl-[acyl-carrier protein] <=> 3-Oxodecanoyl-[acp]. Octanoyl-[acp] + Malonyl-[acyl-carrier protein] <=> 3-Oxodecanoyl-[acp] + CO2 + Acyl-carrier protein (R04960, EC 2.3.1.179, 2.3.1.41). Catalysed by 3-oxoacyl-[acyl-carrier-protein] synthase I: HU754_003230, fabB; 3-oxoacyl-[acyl-carrier-protein] synthase II: HU754_003215, HU754_004970, fabF.
Step 14: 3-Oxodecanoyl-[acp] <=> (3R)-3-Hydroxydecanoyl-[acyl-carrier protein]. (3R)-3-Hydroxydecanoyl-[acyl-carrier protein] + NADP+ <=> 3-Oxodecanoyl-[acp] + NADPH (R04534, EC 1.1.1.100). Catalysed by 3-oxoacyl-[acyl-carrier protein] reductase: fabG, HU754_004715, HU754_004985, HU754_010350, HU754_014690, HU754_023765.
Step 15: (3R)-3-Hydroxydecanoyl-[acyl-carrier protein] <=> trans-Dec-2-enoyl-[acp]. (3R)-3-Hydroxydecanoyl-[acyl-carrier protein] <=> trans-Dec-2-enoyl-[acp] + H2O (R04535, EC 4.2.1.59). Catalysed by 3-hydroxyacyl-[acyl-carrier protein] dehydratase / trans-2-decenoyl-[acyl-carrier protein] isomerase: fabA; 3-hydroxyacyl-[acyl-carrier-protein] dehydratase: fabZ.
Step 16: trans-Dec-2-enoyl-[acp] <=> Decanoyl-[acp]. Decanoyl-[acp] + NAD+ <=> trans-Dec-2-enoyl-[acp] + NADH + H+ (R04961, EC 1.3.1.9). Catalysed by enoyl-[acyl-carrier protein] reductase I: HU754_012625. Alternatively: Decanoyl-[acp] + NADP+ <=> trans-Dec-2-enoyl-[acp] + NADPH + H+ (R04962, EC 1.3.1.10). Catalysed by enoyl-[acyl-carrier protein] reductase I: HU754_012625.
Step 17: Decanoyl-[acp] + Malonyl-[acyl-carrier protein] <=> 3-Oxododecanoyl-[acp]. Decanoyl-[acp] + Malonyl-[acyl-carrier protein] <=> 3-Oxododecanoyl-[acp] + CO2 + Acyl-carrier protein (R04963, EC 2.3.1.179, 2.3.1.41). Catalysed by 3-oxoacyl-[acyl-carrier-protein] synthase I: HU754_003230, fabB; 3-oxoacyl-[acyl-carrier-protein] synthase II: HU754_003215, HU754_004970, fabF.
Step 18: 3-Oxododecanoyl-[acp] <=> (3R)-3-Hydroxydodecanoyl-[acyl-carrier protein]. (3R)-3-Hydroxydodecanoyl-[acyl-carrier protein] + NADP+ <=> 3-Oxododecanoyl-[acp] + NADPH + H+ (R04964, EC 1.1.1.100). Catalysed by 3-oxoacyl-[acyl-carrier protein] reductase: fabG, HU754_004715, HU754_004985, HU754_010350, HU754_014690, HU754_023765.
Step 19: (3R)-3-Hydroxydodecanoyl-[acyl-carrier protein] <=> trans-Dodec-2-enoyl-[acp]. (3R)-3-Hydroxydodecanoyl-[acyl-carrier protein] <=> trans-Dodec-2-enoyl-[acp] + H2O (R04965, EC 4.2.1.59). Catalysed by 3-hydroxyacyl-[acyl-carrier protein] dehydratase / trans-2-decenoyl-[acyl-carrier protein] isomerase: fabA; 3-hydroxyacyl-[acyl-carrier-protein] dehydratase: fabZ.
Step 20: trans-Dodec-2-enoyl-[acp] <=> Dodecanoyl-[acyl-carrier protein]. Dodecanoyl-[acyl-carrier protein] + NAD+ <=> trans-Dodec-2-enoyl-[acp] + NADH + H+ (R04724, EC 1.3.1.9). Catalysed by enoyl-[acyl-carrier protein] reductase I: HU754_012625. Alternatively: Dodecanoyl-[acyl-carrier protein] + NADP+ <=> trans-Dodec-2-enoyl-[acp] + NADPH + H+ (R04725, EC 1.3.1.10). Catalysed by enoyl-[acyl-carrier protein] reductase I: HU754_012625.
Step 21: Dodecanoyl-[acyl-carrier protein] + Malonyl-[acyl-carrier protein] <=> 3-Oxotetradecanoyl-[acp]. Dodecanoyl-[acyl-carrier protein] + Malonyl-[acyl-carrier protein] <=> 3-Oxotetradecanoyl-[acp] + CO2 + Acyl-carrier protein (R04726, EC 2.3.1.179, 2.3.1.41). Catalysed by 3-oxoacyl-[acyl-carrier-protein] synthase I: HU754_003230, fabB; 3-oxoacyl-[acyl-carrier-protein] synthase II: HU754_003215, HU754_004970, fabF.
Step 22: 3-Oxotetradecanoyl-[acp] <=> (3R)-3-Hydroxytetradecanoyl-[acyl-carrier protein]. (3R)-3-Hydroxytetradecanoyl-[acyl-carrier protein] + NADP+ <=> 3-Oxotetradecanoyl-[acp] + NADPH + H+ (R04566, EC 1.1.1.100). Catalysed by 3-oxoacyl-[acyl-carrier protein] reductase: fabG, HU754_004715, HU754_004985, HU754_010350, HU754_014690, HU754_023765.
Step 23: (3R)-3-Hydroxytetradecanoyl-[acyl-carrier protein] <=> trans-Tetradec-2-enoyl-[acp]. (3R)-3-Hydroxytetradecanoyl-[acyl-carrier protein] <=> trans-Tetradec-2-enoyl-[acp] + H2O (R04568, EC 4.2.1.59). Catalysed by 3-hydroxyacyl-[acyl-carrier protein] dehydratase / trans-2-decenoyl-[acyl-carrier protein] isomerase: fabA; 3-hydroxyacyl-[acyl-carrier-protein] dehydratase: fabZ.
Step 24: trans-Tetradec-2-enoyl-[acp] <=> Tetradecanoyl-[acp]. Tetradecanoyl-[acp] + NAD+ <=> trans-Tetradec-2-enoyl-[acp] + NADH + H+ (R04966, EC 1.3.1.9). Catalysed by enoyl-[acyl-carrier protein] reductase I: HU754_012625. Alternatively: Tetradecanoyl-[acp] + NADP+ <=> trans-Tetradec-2-enoyl-[acp] + NADPH + H+ (R04967, EC 1.3.1.10). Catalysed by enoyl-[acyl-carrier protein] reductase I: HU754_012625.
Step 25: Tetradecanoyl-[acp] + Malonyl-[acyl-carrier protein] <=> 3-Oxohexadecanoyl-[acp]. Tetradecanoyl-[acp] + Malonyl-[acyl-carrier protein] <=> 3-Oxohexadecanoyl-[acp] + CO2 + Acyl-carrier protein (R04968, EC 2.3.1.179, 2.3.1.41). Catalysed by 3-oxoacyl-[acyl-carrier-protein] synthase I: HU754_003230, fabB; 3-oxoacyl-[acyl-carrier-protein] synthase II: HU754_003215, HU754_004970, fabF.
Step 26: 3-Oxohexadecanoyl-[acp] <=> (3R)-3-Hydroxypalmitoyl-[acyl-carrier protein]. (3R)-3-Hydroxypalmitoyl-[acyl-carrier protein] + NADP+ <=> 3-Oxohexadecanoyl-[acp] + NADPH + H+ (R04543, EC 1.1.1.100). Catalysed by 3-oxoacyl-[acyl-carrier protein] reductase: fabG, HU754_004715, HU754_004985, HU754_010350, HU754_014690, HU754_023765.
Step 27: (3R)-3-Hydroxypalmitoyl-[acyl-carrier protein] <=> trans-Hexadec-2-enoyl-[acp]. (3R)-3-Hydroxypalmitoyl-[acyl-carrier protein] <=> trans-Hexadec-2-enoyl-[acp] + H2O (R04544, EC 4.2.1.59). Catalysed by 3-hydroxyacyl-[acyl-carrier protein] dehydratase / trans-2-decenoyl-[acyl-carrier protein] isomerase: fabA; 3-hydroxyacyl-[acyl-carrier-protein] dehydratase: fabZ.
Step 28: trans-Hexadec-2-enoyl-[acp] <=> Hexadecanoyl-[acp]. Hexadecanoyl-[acp] + NAD+ <=> trans-Hexadec-2-enoyl-[acp] + NADH + H+ (R04969, EC 1.3.1.9). Catalysed by enoyl-[acyl-carrier protein] reductase I: HU754_012625. Alternatively: Hexadecanoyl-[acp] + NADP+ <=> trans-Hexadec-2-enoyl-[acp] + NADPH + H+ (R04970, EC 1.3.1.10). Catalysed by enoyl-[acyl-carrier protein] reductase I: HU754_012625.

beta-Oxidation (module M00087, complete in this genome):
Step 1: Palmitoyl-CoA <=> trans-Hexadec-2-enoyl-CoA. Palmitoyl-CoA + FAD <=> trans-Hexadec-2-enoyl-CoA + FADH2 (R01279, EC 1.3.8.7, 1.3.8.8, 1.3.99.-). Catalysed by acyl-CoA dehydrogenase: HU754_010650, HU754_011225; long-chain-acyl-CoA dehydrogenase: HU754_024875; acyl-CoA dehydrogenase: HU754_022085.
Step 2: trans-Hexadec-2-enoyl-CoA <=> (S)-3-Hydroxyhexadecanoyl-CoA. (S)-3-Hydroxyhexadecanoyl-CoA <=> trans-Hexadec-2-enoyl-CoA + H2O (R04738, EC 4.2.1.17). Catalysed by enoyl-CoA hydratase: HU754_015430; 3-hydroxyacyl-CoA dehydrogenase / enoyl-CoA hydratase / 3-hydroxybutyryl-CoA epimerase: HU754_010275; 3-hydroxyacyl-CoA dehydrogenase / enoyl-CoA hydratase / 3-hydroxybutyryl-CoA epimerase / enoyl-CoA isomerase: fadB (HU754_020640).
Step 3: (S)-3-Hydroxyhexadecanoyl-CoA <=> 3-Oxopalmitoyl-CoA. (S)-3-Hydroxyhexadecanoyl-CoA + NAD+ <=> 3-Oxopalmitoyl-CoA + NADH + H+ (R04737, EC 1.1.1.35). Catalysed by 3-hydroxyacyl-CoA dehydrogenase / enoyl-CoA hydratase / 3-hydroxybutyryl-CoA epimerase: HU754_010275; 3-hydroxyacyl-CoA dehydrogenase / enoyl-CoA hydratase / 3-hydroxybutyryl-CoA epimerase / enoyl-CoA isomerase: fadB.
Step 4: 3-Oxopalmitoyl-CoA <=> Tetradecanoyl-CoA + Acetyl-CoA. Tetradecanoyl-CoA + Acetyl-CoA <=> CoA + 3-Oxopalmitoyl-CoA (R03991, EC 2.3.1.16). Catalysed by acetyl-CoA acyltransferase: fadA (HU754_020635), HU754_021645.
Step 5: Tetradecanoyl-CoA <=> trans-Tetradec-2-enoyl-CoA. Tetradecanoyl-CoA + FAD <=> trans-Tetradec-2-enoyl-CoA + FADH2 (R03990, EC 1.3.8.7, 1.3.8.8, 1.3.99.-). Catalysed by acyl-CoA dehydrogenase: HU754_010650, HU754_011225; long-chain-acyl-CoA dehydrogenase: HU754_024875; acyl-CoA dehydrogenase: HU754_022085.
Step 6: trans-Tetradec-2-enoyl-CoA <=> (S)-3-Hydroxytetradecanoyl-CoA. (S)-3-Hydroxytetradecanoyl-CoA <=> trans-Tetradec-2-enoyl-CoA + H2O (R04740, EC 4.2.1.17). Catalysed by enoyl-CoA hydratase: HU754_015430; 3-hydroxyacyl-CoA dehydrogenase / enoyl-CoA hydratase / 3-hydroxybutyryl-CoA epimerase: HU754_010275; 3-hydroxyacyl-CoA dehydrogenase / enoyl-CoA hydratase / 3-hydroxybutyryl-CoA epimerase / enoyl-CoA isomerase: fadB.
Step 7: (S)-3-Hydroxytetradecanoyl-CoA <=> 3-Oxotetradecanoyl-CoA. (S)-3-Hydroxytetradecanoyl-CoA + NAD+ <=> 3-Oxotetradecanoyl-CoA + NADH (R04739, EC 1.1.1.35). Catalysed by 3-hydroxyacyl-CoA dehydrogenase / enoyl-CoA hydratase / 3-hydroxybutyryl-CoA epimerase: HU754_010275; 3-hydroxyacyl-CoA dehydrogenase / enoyl-CoA hydratase / 3-hydroxybutyryl-CoA epimerase / enoyl-CoA isomerase: fadB.
Step 8: 3-Oxotetradecanoyl-CoA <=> Lauroyl-CoA + Acetyl-CoA. Lauroyl-CoA + Acetyl-CoA <=> CoA + 3-Oxotetradecanoyl-CoA (R03858, EC 2.3.1.16). Catalysed by acetyl-CoA acyltransferase: fadA, HU754_021645.
Step 9: Lauroyl-CoA <=> 2-trans-Dodecenoyl-CoA. Lauroyl-CoA + FAD <=> 2-trans-Dodecenoyl-CoA + FADH2 (R03857, EC 1.3.8.7, 1.3.8.8, 1.3.99.-). Catalysed by acyl-CoA dehydrogenase: HU754_010650, HU754_011225; long-chain-acyl-CoA dehydrogenase: HU754_024875; acyl-CoA dehydrogenase: HU754_022085.
Step 10: 2-trans-Dodecenoyl-CoA <=> (S)-3-Hydroxydodecanoyl-CoA. (S)-3-Hydroxydodecanoyl-CoA <=> 2-trans-Dodecenoyl-CoA + H2O (R04170, EC 4.2.1.17). Catalysed by enoyl-CoA hydratase: HU754_015430; 3-hydroxyacyl-CoA dehydrogenase / enoyl-CoA hydratase / 3-hydroxybutyryl-CoA epimerase: HU754_010275; 3-hydroxyacyl-CoA dehydrogenase / enoyl-CoA hydratase / 3-hydroxybutyryl-CoA epimerase / enoyl-CoA isomerase: fadB.
Step 11: (S)-3-Hydroxydodecanoyl-CoA <=> 3-Oxododecanoyl-CoA. (S)-3-Hydroxydodecanoyl-CoA + NAD+ <=> 3-Oxododecanoyl-CoA + NADH + H+ (R04741, EC 1.1.1.35). Catalysed by 3-hydroxyacyl-CoA dehydrogenase / enoyl-CoA hydratase / 3-hydroxybutyryl-CoA epimerase: HU754_010275; 3-hydroxyacyl-CoA dehydrogenase / enoyl-CoA hydratase / 3-hydroxybutyryl-CoA epimerase / enoyl-CoA isomerase: fadB.
Step 12: 3-Oxododecanoyl-CoA <=> Decanoyl-CoA + Acetyl-CoA. Decanoyl-CoA + Acetyl-CoA <=> CoA + 3-Oxododecanoyl-CoA (R04742, EC 2.3.1.16). Catalysed by acetyl-CoA acyltransferase: fadA, HU754_021645.
Step 13: Decanoyl-CoA <=> trans-Dec-2-enoyl-CoA. Decanoyl-CoA + FAD <=> trans-Dec-2-enoyl-CoA + FADH2 (R04754, EC 1.3.8.7, 1.3.8.8, 1.3.99.-). Catalysed by acyl-CoA dehydrogenase: HU754_010650, HU754_011225; long-chain-acyl-CoA dehydrogenase: HU754_024875; acyl-CoA dehydrogenase: HU754_022085.
Step 14: trans-Dec-2-enoyl-CoA <=> (S)-Hydroxydecanoyl-CoA. (S)-Hydroxydecanoyl-CoA <=> trans-Dec-2-enoyl-CoA + H2O (R04744, EC 4.2.1.17). Catalysed by enoyl-CoA hydratase: HU754_015430; 3-hydroxyacyl-CoA dehydrogenase / enoyl-CoA hydratase / 3-hydroxybutyryl-CoA epimerase: HU754_010275; 3-hydroxyacyl-CoA dehydrogenase / enoyl-CoA hydratase / 3-hydroxybutyryl-CoA epimerase / enoyl-CoA isomerase: fadB.
Step 15: (S)-Hydroxydecanoyl-CoA <=> 3-Oxodecanoyl-CoA. Reaction R04743. No gene is listed for this step.
Step 16: 3-Oxodecanoyl-CoA <=> Octanoyl-CoA + Acetyl-CoA. Octanoyl-CoA + Acetyl-CoA <=> CoA + 3-Oxodecanoyl-CoA (R03778, EC 2.3.1.16). Catalysed by acetyl-CoA acyltransferase: fadA, HU754_021645.
Step 17: Octanoyl-CoA <=> trans-Oct-2-enoyl-CoA. Octanoyl-CoA + FAD <=> trans-Oct-2-enoyl-CoA + FADH2 (R03777, EC 1.3.8.7, 1.3.8.8, 1.3.99.-). Catalysed by acyl-CoA dehydrogenase: HU754_010650, HU754_011225; long-chain-acyl-CoA dehydrogenase: HU754_024875; acyl-CoA dehydrogenase: HU754_022085.
Step 18: trans-Oct-2-enoyl-CoA <=> (S)-3-Hydroxyoctanoyl-CoA. (S)-3-Hydroxyoctanoyl-CoA <=> trans-Oct-2-enoyl-CoA + H2O (R04746, EC 4.2.1.17). Catalysed by enoyl-CoA hydratase: HU754_015430; 3-hydroxyacyl-CoA dehydrogenase / enoyl-CoA hydratase / 3-hydroxybutyryl-CoA epimerase: HU754_010275; 3-hydroxyacyl-CoA dehydrogenase / enoyl-CoA hydratase / 3-hydroxybutyryl-CoA epimerase / enoyl-CoA isomerase: fadB.
Step 19: (S)-3-Hydroxyoctanoyl-CoA <=> 3-Oxooctanoyl-CoA. (S)-3-Hydroxyoctanoyl-CoA + NAD+ <=> 3-Oxooctanoyl-CoA + NADH + H+ (R04745, EC 1.1.1.35). Catalysed by 3-hydroxyacyl-CoA dehydrogenase / enoyl-CoA hydratase / 3-hydroxybutyryl-CoA epimerase: HU754_010275; 3-hydroxyacyl-CoA dehydrogenase / enoyl-CoA hydratase / 3-hydroxybutyryl-CoA epimerase / enoyl-CoA isomerase: fadB.
Step 20: 3-Oxooctanoyl-CoA <=> Hexanoyl-CoA + Acetyl-CoA. Hexanoyl-CoA + Acetyl-CoA <=> CoA + 3-Oxooctanoyl-CoA (R04747, EC 2.3.1.16). Catalysed by acetyl-CoA acyltransferase: fadA, HU754_021645.
Step 21: Hexanoyl-CoA <=> trans-Hex-2-enoyl-CoA. Hexanoyl-CoA + FAD <=> trans-Hex-2-enoyl-CoA + FADH2 (R04751, EC 1.3.8.1, 1.3.8.7, 1.3.8.8, 1.3.99.-). Catalysed by butyryl-CoA dehydrogenase: HU754_015435; acyl-CoA dehydrogenase: HU754_010650, HU754_011225; long-chain-acyl-CoA dehydrogenase: HU754_024875; acyl-CoA dehydrogenase: HU754_022085.
Step 22: trans-Hex-2-enoyl-CoA <=> (S)-Hydroxyhexanoyl-CoA. (S)-Hydroxyhexanoyl-CoA <=> trans-Hex-2-enoyl-CoA + H2O (R04749, EC 4.2.1.17). Catalysed by enoyl-CoA hydratase: HU754_015430; 3-hydroxyacyl-CoA dehydrogenase / enoyl-CoA hydratase / 3-hydroxybutyryl-CoA epimerase: HU754_010275; 3-hydroxyacyl-CoA dehydrogenase / enoyl-CoA hydratase / 3-hydroxybutyryl-CoA epimerase / enoyl-CoA isomerase: fadB.
Step 23: (S)-Hydroxyhexanoyl-CoA <=> 3-Oxohexanoyl-CoA. (S)-Hydroxyhexanoyl-CoA + NAD+ <=> 3-Oxohexanoyl-CoA + NADH + H+ (R04748, EC 1.1.1.35). Catalysed by 3-hydroxyacyl-CoA dehydrogenase / enoyl-CoA hydratase / 3-hydroxybutyryl-CoA epimerase: HU754_010275; 3-hydroxyacyl-CoA dehydrogenase / enoyl-CoA hydratase / 3-hydroxybutyryl-CoA epimerase / enoyl-CoA isomerase: fadB.
Step 24: 3-Oxohexanoyl-CoA <=> Butanoyl-CoA + Acetyl-CoA. Acetyl-CoA + Butanoyl-CoA <=> CoA + 3-Oxohexanoyl-CoA (R01177, EC 2.3.1.16, 2.3.1.9). Catalysed by acetyl-CoA C-acetyltransferase: HU754_004720, HU754_010270, HU754_015440, HU754_018635; acetyl-CoA acyltransferase: fadA, HU754_021645.
Step 25: Butanoyl-CoA <=> Crotonoyl-CoA. Butanoyl-CoA + FAD <=> FADH2 + Crotonoyl-CoA (R01175, EC 1.3.8.1, 1.3.8.7, 1.3.99.-). Catalysed by butyryl-CoA dehydrogenase: HU754_015435; acyl-CoA dehydrogenase: HU754_010650, HU754_011225; acyl-CoA dehydrogenase: HU754_022085.
Step 26: Crotonoyl-CoA <=> (S)-3-Hydroxybutanoyl-CoA. (S)-3-Hydroxybutanoyl-CoA <=> Crotonoyl-CoA + H2O (R03026, EC 4.2.1.17). Catalysed by enoyl-CoA hydratase: HU754_015430; 3-hydroxyacyl-CoA dehydrogenase / enoyl-CoA hydratase / 3-hydroxybutyryl-CoA epimerase: HU754_010275; 3-hydroxyacyl-CoA dehydrogenase / enoyl-CoA hydratase / 3-hydroxybutyryl-CoA epimerase / enoyl-CoA isomerase: fadB.
Step 27: (S)-3-Hydroxybutanoyl-CoA <=> Acetoacetyl-CoA. (S)-3-Hydroxybutanoyl-CoA + NAD+ <=> Acetoacetyl-CoA + NADH + H+ (R01975, EC 1.1.1.35). Catalysed by 3-hydroxyacyl-CoA dehydrogenase / enoyl-CoA hydratase / 3-hydroxybutyryl-CoA epimerase: HU754_010275; 3-hydroxyacyl-CoA dehydrogenase / enoyl-CoA hydratase / 3-hydroxybutyryl-CoA epimerase / enoyl-CoA isomerase: fadB.
Step 28: Acetoacetyl-CoA <=> Acetyl-CoA. 2 Acetyl-CoA <=> CoA + Acetoacetyl-CoA (R00238, EC 2.3.1.16, 2.3.1.9). Catalysed by acetyl-CoA C-acetyltransferase: HU754_004720, HU754_010270, HU754_015440, HU754_018635; acetyl-CoA acyltransferase: fadA, HU754_021645.

Citrate cycle (TCA cycle, Krebs cycle) (module M00009, complete in this genome):
Step 1: Acetyl-CoA + Oxaloacetate <=> Citrate. Citrate + CoA <=> Acetyl-CoA + H2O + Oxaloacetate (R00351, EC 2.3.3.1, 2.3.3.5). Catalysed by citrate synthase: gltA (HU754_009595); 2-methylcitrate synthase: prpC (HU754_010420).
Step 2: Citrate <=> Isocitrate. Citrate <=> cis-Aconitate + H2O (R01325, EC 4.2.1.3). Catalysed by aconitate hydratase 2 / 2-methylisocitrate dehydratase: acnB (HU754_018335); aconitate hydratase A / 2-methylisocitrate dehydratase: acnA (HU754_020695). Then: Isocitrate <=> cis-Aconitate + H2O (R01900, EC 4.2.1.3). Catalysed by aconitate hydratase 2 / 2-methylisocitrate dehydratase: acnB; aconitate hydratase A / 2-methylisocitrate dehydratase: acnA. Alternatively: Citrate <=> Isocitrate (R01324, EC 4.2.1.3). Catalysed by aconitate hydratase 2 / 2-methylisocitrate dehydratase: acnB; aconitate hydratase A / 2-methylisocitrate dehydratase: acnA.
Step 3: Isocitrate <=> 2-Oxoglutarate. Isocitrate + NADP+ <=> Oxalosuccinate + NADPH + H+ (R01899, EC 1.1.1.42). Catalysed by isocitrate dehydrogenase: HU754_011535, icd (HU754_011540). Then: Oxalosuccinate <=> 2-Oxoglutarate + CO2 (R00268, EC 1.1.1.42). Catalysed by isocitrate dehydrogenase: HU754_011535, icd. Alternatively: Isocitrate + NADP+ <=> 2-Oxoglutarate + CO2 + NADPH + H+ (R00267, EC 1.1.1.42). Catalysed by isocitrate dehydrogenase: HU754_011535, icd.
Step 4: 2-Oxoglutarate + Enzyme N6-(lipoyl)lysine => [Dihydrolipoyllysine-residue succinyltransferase] S-succinyldihydrolipoyllysine. 2-Oxoglutarate + Thiamin diphosphate <=> 3-Carboxy-1-hydroxypropyl-ThPP + CO2 (R00621, EC 1.2.4.2). Catalysed by 2-oxoglutarate dehydrogenase E1 component: HU754_009620. Then: 3-Carboxy-1-hydroxypropyl-ThPP + Enzyme N6-(lipoyl)lysine <=> [Dihydrolipoyllysine-residue succinyltransferase] S-succinyldihydrolipoyllysine + Thiamin diphosphate (R03316, EC 1.2.4.2). Catalysed by 2-oxoglutarate dehydrogenase E1 component: HU754_009620. Alternatively: 2-Oxoglutarate + Enzyme N6-(lipoyl)lysine <=> [Dihydrolipoyllysine-residue succinyltransferase] S-succinyldihydrolipoyllysine + CO2 (R01700, EC 1.2.4.2). Catalysed by 2-oxoglutarate dehydrogenase E1 component: HU754_009620.
Step 5: [Dihydrolipoyllysine-residue succinyltransferase] S-succinyldihydrolipoyllysine => Succinyl-CoA + Enzyme N6-(dihydrolipoyl)lysine. Succinyl-CoA + Enzyme N6-(dihydrolipoyl)lysine <=> CoA + [Dihydrolipoyllysine-residue succinyltransferase] S-succinyldihydrolipoyllysine (R02570, EC 2.3.1.61). Catalysed by 2-oxoglutarate dehydrogenase E2 component (dihydrolipoamide succinyltransferase): odhB (HU754_009625).
Step 6: Enzyme N6-(dihydrolipoyl)lysine <=> Enzyme N6-(lipoyl)lysine. Enzyme N6-(dihydrolipoyl)lysine + NAD+ <=> Enzyme N6-(lipoyl)lysine + NADH + H+ (R07618, EC 1.8.1.4). Catalysed by dihydrolipoyl dehydrogenase: lpdA (HU754_000835), lpdA (HU754_009630), lpdA (HU754_012065).
Step 7: Succinyl-CoA <=> Succinate. ATP + Succinate + CoA <=> ADP + Orthophosphate + Succinyl-CoA (R00405, EC 6.2.1.5). Catalysed by succinyl-CoA synthetase alpha subunit: sucD (HU754_009640); succinyl-CoA synthetase beta subunit: sucC (HU754_009635). Alternatively: Succinyl-CoA + Acetate <=> Acetyl-CoA + Succinate (R10343, EC 2.8.3.18). Catalysed by succinyl-CoA:acetate CoA-transferase: HU754_001595.
Step 8: Succinate <=> Fumarate. Quinone + Succinate <=> Hydroquinone + Fumarate (R02164, EC 1.3.5.1). Catalysed by succinate dehydrogenase flavoprotein subunit: sdhA (HU754_009610); succinate dehydrogenase iron-sulfur subunit: HU754_009615; succinate dehydrogenase cytochrome b subunit: sdhC (HU754_009600); succinate dehydrogenase membrane anchor subunit: sdhD (HU754_009605).
Step 9: Fumarate <=> (S)-Malate. (S)-Malate <=> Fumarate + H2O (R01082, EC 4.2.1.2). Catalysed by fumarate hydratase, class I: HU754_023505; fumarate hydratase, class II: HU754_005700, HU754_021630.
Step 10: (S)-Malate <=> Oxaloacetate. (S)-Malate + Quinone <=> Oxaloacetate + Hydroquinone (R00361, EC 1.1.5.4). Catalysed by malate dehydrogenase (quinone): mqo (HU754_018495), mqo (HU754_025035).

Tetrahydrofolate biosynthesis, GTP => THF (module M00126, complete in this genome):
Step 1: GTP <=> Formamidopyrimidine nucleoside triphosphate. GTP + H2O <=> Formamidopyrimidine nucleoside triphosphate (R00428, EC 3.5.4.16). Catalysed by GTP cyclohydrolase IA: folE (HU754_005915), folE (HU754_010150), folE (HU754_014315); GTP cyclohydrolase IB: HU754_000755.
Step 2: Formamidopyrimidine nucleoside triphosphate <=> 2,5-Diaminopyrimidine nucleoside triphosphate. Formamidopyrimidine nucleoside triphosphate + H2O <=> 2,5-Diaminopyrimidine nucleoside triphosphate + Formate (R05046, EC 3.5.4.16). Catalysed by GTP cyclohydrolase IA: folE; GTP cyclohydrolase IB: HU754_000755.
Step 3: 2,5-Diaminopyrimidine nucleoside triphosphate <=> 2,5-Diamino-6-(5'-triphosphoryl-3',4'-trihydroxy-2'-oxopentyl)-amino-4-oxopyrimidine (R05048, EC 3.5.4.16). Catalysed by GTP cyclohydrolase IA: folE; GTP cyclohydrolase IB: HU754_000755.
Step 4: 2,5-Diamino-6-(5'-triphosphoryl-3',4'-trihydroxy-2'-oxopentyl)-amino-4-oxopyrimidine <=> 7,8-Dihydroneopterin 3'-triphosphate. 7,8-Dihydroneopterin 3'-triphosphate + H2O <=> 2,5-Diamino-6-(5'-triphosphoryl-3',4'-trihydroxy-2'-oxopentyl)-amino-4-oxopyrimidine (R04639, EC 3.5.4.16). Catalysed by GTP cyclohydrolase IA: folE; GTP cyclohydrolase IB: HU754_000755.
Step 5: 7,8-Dihydroneopterin 3'-triphosphate <=> Dihydroneopterin phosphate. Reaction R04638. No gene is listed for this step.
Step 6: Dihydroneopterin phosphate <=> 7,8-Dihydroneopterin. Reaction R04621. No gene is listed for this step.
  Alternative to steps 5-6: 7,8-Dihydroneopterin 3'-triphosphate <=> 7,8-Dihydroneopterin. 7,8-Dihydroneopterin 3'-triphosphate + 3 H2O <=> 7,8-Dihydroneopterin + 3 Orthophosphate (R04620, EC 3.1.3.1). Catalysed by alkaline phosphatase D: HU754_003415, HU754_005435, family.
Step 7: 7,8-Dihydroneopterin <=> 6-(Hydroxymethyl)-7,8-dihydropterin. 7,8-Dihydroneopterin <=> Glycolaldehyde + 6-(Hydroxymethyl)-7,8-dihydropterin (R03504, EC 4.1.2.25). Catalysed by 7,8-dihydroneopterin aldolase/epimerase/oxygenase: folB (HU754_027480).
Step 8: 6-(Hydroxymethyl)-7,8-dihydropterin <=> 6-Hydroxymethyl-7,8-dihydropterin diphosphate. ATP + 6-(Hydroxymethyl)-7,8-dihydropterin <=> AMP + 6-Hydroxymethyl-7,8-dihydropterin diphosphate (R03503, EC 2.7.6.3). Catalysed by 2-amino-4-hydroxy-6-hydroxymethyldihydropteridine diphosphokinase: folK (HU754_025535), folK (HU754_027475).
Step 9: From the product of step 7: 6-(Hydroxymethyl)-7,8-dihydropterin <=> Dihydropteroate. 6-(Hydroxymethyl)-7,8-dihydropterin + 4-Aminobenzoate <=> Dihydropteroate + H2O (R03066, EC 2.5.1.15). Catalysed by dihydropteroate synthase: folP (HU754_005305).
Step 10: From the product of step 8: 6-Hydroxymethyl-7,8-dihydropterin diphosphate <=> Dihydropteroate. 6-Hydroxymethyl-7,8-dihydropterin diphosphate + 4-Aminobenzoate <=> Diphosphate + Dihydropteroate (R03067, EC 2.5.1.15). Catalysed by dihydropteroate synthase: folP.
Step 11: Dihydropteroate <=> Dihydrofolate. ATP + Dihydropteroate + L-Glutamate <=> ADP + Orthophosphate + Dihydrofolate (R02237, EC 6.3.2.12, 6.3.2.17). Catalysed by dihydrofolate synthase / folylpolyglutamate synthase: folC (HU754_019505).
Step 12: Dihydrofolate <=> Tetrahydrofolate. Tetrahydrofolate + NAD+ <=> Dihydrofolate + NADH + H+ (R00936, EC 1.5.1.3). Catalysed by dihydrofolate reductase: HU754_028590; dihydromonapterin reductase / dihydrofolate reductase: folM (HU754_005920). Alternatively: Tetrahydrofolate + NADP+ <=> Dihydrofolate + NADPH + H+ (R00939, EC 1.5.1.3). Catalysed by dihydrofolate reductase: HU754_028590; dihydromonapterin reductase / dihydrofolate reductase: folM.

De novo purine biosynthesis, PRPP + glutamine => IMP (module M00048, complete in this genome):
Step 1: 5-Phospho-alpha-D-ribose 1-diphosphate + L-Glutamine <=> 5-Phosphoribosylamine. 5-Phosphoribosylamine + Diphosphate + L-Glutamate <=> L-Glutamine + 5-Phospho-alpha-D-ribose 1-diphosphate + H2O (R01072, EC 2.4.2.14). Catalysed by amidophosphoribosyltransferase: purF (HU754_019490).
Step 2: 5-Phosphoribosylamine <=> 5'-Phosphoribosylglycinamide. ATP + 5-Phosphoribosylamine + Glycine <=> ADP + Orthophosphate + 5'-Phosphoribosylglycinamide (R04144, EC 6.3.4.13). Catalysed by phosphoribosylamine---glycine ligase: purD (HU754_004465).
Step 3: 5'-Phosphoribosylglycinamide <=> 5'-Phosphoribosyl-N-formylglycinamide. 10-Formyltetrahydrofolate + 5'-Phosphoribosylglycinamide <=> Tetrahydrofolate + 5'-Phosphoribosyl-N-formylglycinamide (R04325, EC 2.1.2.2). Catalysed by phosphoribosylglycinamide formyltransferase 1: purN (HU754_009710). Alternatively: Formate + ATP + 5'-Phosphoribosylglycinamide <=> ADP + Orthophosphate + 5'-Phosphoribosyl-N-formylglycinamide (R06974, EC 6.3.1.21). Catalysed by phosphoribosylglycinamide formyltransferase 2: purT (HU754_006595).
Step 4: 5'-Phosphoribosyl-N-formylglycinamide <=> 2-(Formamido)-N1-(5'-phosphoribosyl)acetamidine. ATP + 5'-Phosphoribosyl-N-formylglycinamide + L-Glutamine + H2O <=> ADP + Orthophosphate + 2-(Formamido)-N1-(5'-phosphoribosyl)acetamidine + L-Glutamate (R04463, EC 6.3.5.3). Catalysed by phosphoribosylformylglycinamidine synthase: purL (HU754_006505).
Step 5: 2-(Formamido)-N1-(5'-phosphoribosyl)acetamidine <=> Aminoimidazole ribotide. ATP + 2-(Formamido)-N1-(5'-phosphoribosyl)acetamidine <=> ADP + Orthophosphate + Aminoimidazole ribotide (R04208, EC 6.3.3.1). Catalysed by phosphoribosylformylglycinamidine cyclo-ligase: purM (HU754_009715).
Step 6: Aminoimidazole ribotide <=> 5-Carboxyamino-1-(5-phospho-D-ribosyl)imidazole. ATP + Aminoimidazole ribotide + HCO3- <=> ADP + Orthophosphate + 5-Carboxyamino-1-(5-phospho-D-ribosyl)imidazole (R07404, EC 6.3.4.18). Catalysed by 5-(carboxyamino)imidazole ribonucleotide synthase: HU754_000565.
Step 7: 5-Carboxyamino-1-(5-phospho-D-ribosyl)imidazole <=> 1-(5-Phospho-D-ribosyl)-5-amino-4-imidazolecarboxylate (R07405, EC 5.4.99.18). Catalysed by 5-(carboxyamino)imidazole ribonucleotide mutase: purE (HU754_000570).
Step 8: 1-(5-Phospho-D-ribosyl)-5-amino-4-imidazolecarboxylate <=> 1-(5'-Phosphoribosyl)-5-amino-4-(N-succinocarboxamide)-imidazole. ATP + 1-(5-Phospho-D-ribosyl)-5-amino-4-imidazolecarboxylate + L-Aspartate <=> ADP + Orthophosphate + 1-(5'-Phosphoribosyl)-5-amino-4-(N-succinocarboxamide)-imidazole (R04591, EC 6.3.2.6). Catalysed by phosphoribosylaminoimidazole-succinocarboxamide synthase: HU754_008380.
Step 9: 1-(5'-Phosphoribosyl)-5-amino-4-(N-succinocarboxamide)-imidazole <=> 1-(5'-Phosphoribosyl)-5-amino-4-imidazolecarboxamide. 1-(5'-Phosphoribosyl)-5-amino-4-(N-succinocarboxamide)-imidazole <=> Fumarate + 1-(5'-Phosphoribosyl)-5-amino-4-imidazolecarboxamide (R04559, EC 4.3.2.2). Catalysed by adenylosuccinate lyase: purB (HU754_011515).
Step 10: 1-(5'-Phosphoribosyl)-5-amino-4-imidazolecarboxamide <=> 1-(5'-Phosphoribosyl)-5-formamido-4-imidazolecarboxamide. 10-Formyltetrahydrofolate + 1-(5'-Phosphoribosyl)-5-amino-4-imidazolecarboxamide <=> Tetrahydrofolate + 1-(5'-Phosphoribosyl)-5-formamido-4-imidazolecarboxamide (R04560, EC 2.1.2.3). Catalysed by phosphoribosylaminoimidazolecarboxamide formyltransferase / IMP cyclohydrolase: purH (HU754_004470).
Step 11: 1-(5'-Phosphoribosyl)-5-formamido-4-imidazolecarboxamide <=> IMP. IMP + H2O <=> 1-(5'-Phosphoribosyl)-5-formamido-4-imidazolecarboxamide (R01127, EC 3.5.4.10). Catalysed by phosphoribosylaminoimidazolecarboxamide formyltransferase / IMP cyclohydrolase: purH.

Pentose phosphate pathway (Pentose phosphate cycle) (module M00004, complete in this genome):
Step 1: beta-D-Glucose 6-phosphate <=> D-Glucono-1,5-lactone 6-phosphate. beta-D-Glucose 6-phosphate + NADP+ <=> D-Glucono-1,5-lactone 6-phosphate + NADPH + H+ (R02736, EC 1.1.1.363, 1.1.1.49). Catalysed by glucose-6-phosphate 1-dehydrogenase: zwf (HU754_015660), zwf (HU754_023035). Alternatively: beta-D-Glucose 6-phosphate + NAD+ <=> D-Glucono-1,5-lactone 6-phosphate + NADH + H+ (R10907, EC 1.1.1.363). Catalysed by glucose-6-phosphate 1-dehydrogenase: zwf.
